One subsystem of Stanieria-Cyanosphaera (paromita98/RECONSTRUCTION-OF-GENOME-SCALE-METABOLIC-MODEL), a genome-scale metabolic model of Stanieria cyanosphaera: 3 reactions and 1 gene.

reaction | equation | compartment | EC | gene rule | PMID
Acetate:CoA ligase (AMP-forming) | ATP + CoA + Acetate => PPi + H+ + AMP + Acetyl-CoA | cytosol | 6.2.1.1 | NC_019748_1_3292701_3294653 | -
ATP:acetate adenylyltransferase | ATP + Acetate => PPi + Acetyl adenylate | cytosol | 6.2.1.1 | NC_019748_1_3292701_3294653 | -
acetyl adenylate:CoA acetyltransferase | CoA + Acetyl adenylate => H+ + AMP + Acetyl-CoA | cytosol | 6.2.1.1 | NC_019748_1_3292701_3294653 | -

Subsystem: PWY-8328